One subsystem of AGORA2 Streptococcus agalactiae GB00891, a genome-scale metabolic model of Streptococcus agalactiae GB00891, version 2.01: 12 reactions and 13 genes.

1. ATP:2-deoxy-5-hydroxymethylcytidine-5-diphosphate phosphotransferase
   2-Deoxy-5-hydroxymethylcytidine-5-diphosphate + ATP ⇌ 2-Deoxy-5-hydroxymethylcytidine-5-triphosphate + ADP  (cytosol)
   Genes: WP_000438312.1

2. dCMP deaminase irreversible
   dCMP + H2O + H+ → dUMP + Ammonium  (cytosol)
   Genes: SAG0347_RS116450

3. 5-Nucleotidase (dUMP), EC 3.1.3.5, 3.1.3.89
   dUMP + H2O → Deoxyuridine + phosphate  (cytosol)
   Genes: SAG0347_RS114900

4. dCTP aminohydrolase (dUMP-forming)
   dCTP + 2 H2O → dUMP + Ammonium + Diphosphate  (cytosol)
   Genes: SAG0347_RS112895 or WP_000526762.1

5. DUTP Diphosphatase, EC 3.6.1.-, 3.6.1.23, 3.6.1.9
   dUTP + H2O → dUMP + H+ + Diphosphate  (cytosol)
   Genes: (SAG0347_RS110780 or QOR44_RS00815) or (WP_000905327.1 or SAG0347_RS113180)

6. 5-Nucleotidase (UMP), EC 3.1.3.5
   H2O + UMP → phosphate + Uridine  (cytosol)
   Genes: SAG0347_RS114900

7. Pyrimidine-Nucleoside Phosphorylase (Uracil), EC 2.4.2.2, 2.4.2.3
   phosphate + Uridine ⇌ alpha-D-Ribose 1-phosphate + uracil  (cytosol)
   Genes: udp or SAG0347_RS117845 or SAG0347_RS116915

8. 5-Nucleotidase (dCMP), EC 3.1.3.5, 3.1.3.89
   dCMP + H2O → Deoxycytidine + phosphate  (cytosol)
   Genes: SAG0347_RS114900

9. Deoxycytidine Deaminase, EC 3.5.4.5
   Deoxycytidine + H2O + H+ → Deoxyuridine + Ammonium  (cytosol)
   Genes: (SAG0347_RS112895 or WP_000526762.1) or SAG0347_RS118205

10. 5-Nucleotidase (CMP), EC 3.1.3.5, 3.1.3.91
   CMP + H2O → Cytidine + phosphate  (cytosol)
   Genes: SAG0347_RS114900

11. Cytidine Deaminase, EC 3.5.4.5
   Cytidine + H2O + H+ → Ammonium + Uridine  (cytosol)
   Genes: (SAG0347_RS112895 or WP_000526762.1) or SAG0347_RS118205

12. 5-Nucleotidase (dTMP), EC 3.1.3.35, 3.1.3.5, 3.1.3.89
   dTMP + H2O → phosphate + Thymidine  (cytosol)
   Genes: SAG0347_RS114900

Subsystem: Pyrimidine catabolism